# Biosynthesis of various plant secondary metabolites - Pseudomonas aeruginosa B18
KEGG pathway sech00999
Organism: Pseudomonas aeruginosa B18 (Prokaryotes > Bacteria > other Gammaproteobacteria > Pseudomonas)
Projected from a reference pathway through KEGG orthologs, so not all of it need apply to this organism.
Class: Metabolism > Biosynthesis of other secondary metabolites

Reactions:
* L-Methionine => S-Adenosyl-L-methionine. Orthophosphate + Diphosphate + S-Adenosyl-L-methionine <=> ATP + L-Methionine + H2O (R00177, EC 2.5.1.6). Catalysed by S-adenosylmethionine synthetase: B18_05135.
* cis-beta-D-Glucosyl-2-hydroxycinnamate => cis-2-Hydroxycinnamate. cis-beta-D-Glucosyl-2-hydroxycinnamate + H2O <=> cis-2-Hydroxycinnamate + D-Glucose (R04998, EC 3.2.1.21). Catalysed by beta-glucosidase: B18_20450; beta-glucosidase: B18_11210.
* 3-Dehydroshikimate => 3,5-Dehydroshikimate. 3-Dehydroshikimate + NADP+ <=> 3,5-Dehydroshikimate + NADPH + H+ (R12885, EC 1.1.1.25). Catalysed by shikimate dehydrogenase: B18_07785.
